Metabolic pathways - Tateyamaria sp. SN6-1 (part 3 of 4)
KEGG pathway taty01100
Organism: Tateyamaria sp. SN6-1 (Prokaryotes > Bacteria > Alphaproteobacteria > Tateyamaria)
Derived from the reference map by orthology, which does not show that the pathway is active here.
Only part of this genome's gene assignments is listed here.

Further reactions:
  UDP-2,3-bis(3-hydroxytetradecanoyl)glucosamine + Lipid X <=> Lipid A disaccharide. UDP-2,3-bis(3-hydroxytetradecanoyl)glucosamine + Lipid X <=> UDP + Lipid A disaccharide (R04606, EC 2.4.1.182). Catalysed by lipid-A-disaccharide synthase: lpxB (ACERHN_18155).
  Lipid A disaccharide <=> 2,3,2'3'-Tetrakis(3-hydroxytetradecanoyl)-D-glucosaminyl-1,6-beta-D-glucosamine 1,4'-bisphosphate. ATP + Lipid A disaccharide <=> ADP + 2,3,2'3'-Tetrakis(3-hydroxytetradecanoyl)-D-glucosaminyl-1,6-beta-D-glucosamine 1,4'-bisphosphate (R04657, EC 2.7.1.130). Catalysed by tetraacyldisaccharide 4'-kinase: lpxK (ACERHN_11765).
  Glycolate + Oxygen <=> Glyoxylate + Hydrogen peroxide (R00475, EC 1.1.3.15). Catalysed by glycolate dehydrogenase FAD-binding subunit: glcE (ACERHN_08600).
  Glycine <=> Ammonia. Glycine + Tetrahydrofolate + NAD+ <=> 5,10-Methylenetetrahydrofolate + Ammonia + CO2 + NADH + H+ (R01221, EC 1.4.1.27). Catalysed by dihydrolipoyl dehydrogenase: lpdA.
  Malonyl-[acp] methyl ester <=> 3-Ketoglutaryl-[acp] methyl ester. Malonyl-[acp] methyl ester + Malonyl-[acyl-carrier protein] <=> 3-Ketoglutaryl-[acp] methyl ester + CO2 + Acyl-carrier protein (R10115, EC 2.3.1.179, 2.3.1.41). Catalysed by 3-oxoacyl-[acyl-carrier-protein] synthase I: fabB; 3-oxoacyl-[acyl-carrier-protein] synthase II: fabF.
  Glutaryl-[acp] methyl ester <=> 3-Ketopimeloyl-[acp] methyl ester. Glutaryl-[acp] methyl ester + Malonyl-[acyl-carrier protein] <=> 3-Ketopimeloyl-[acp] methyl ester + CO2 + Acyl-carrier protein (R10119, EC 2.3.1.179, 2.3.1.41). Catalysed by 3-oxoacyl-[acyl-carrier-protein] synthase I: fabB; 3-oxoacyl-[acyl-carrier-protein] synthase II: fabF.
  GTP <=> 2,5-Diamino-6-(5-phospho-D-ribosylamino)pyrimidin-4(3H)-one. GTP + 4 H2O <=> Formate + 2,5-Diamino-6-(5-phospho-D-ribosylamino)pyrimidin-4(3H)-one + 2 Orthophosphate (R00425, EC 3.5.4.25). Catalysed by GTP cyclohydrolase II: ribA (ACERHN_11870); 3,4-dihydroxy 2-butanone 4-phosphate synthase / GTP cyclohydrolase II: ribB (ACERHN_06565).
  2,5-Diamino-6-(5-phospho-D-ribosylamino)pyrimidin-4(3H)-one <=> 5-Amino-6-(5'-phosphoribosylamino)uracil. 2,5-Diamino-6-(5-phospho-D-ribosylamino)pyrimidin-4(3H)-one + H2O <=> 5-Amino-6-(5'-phosphoribosylamino)uracil + Ammonia (R03459, EC 3.5.4.26). Catalysed by diaminohydroxyphosphoribosylaminopyrimidine deaminase / 5-amino-6-(5-phosphoribosylamino)uracil reductase: ribD (ACERHN_06590).
  5-Amino-6-(5'-phosphoribosylamino)uracil <=> 5-Amino-6-(5'-phospho-D-ribitylamino)uracil. 5-Amino-6-(5'-phospho-D-ribitylamino)uracil + NADP+ <=> 5-Amino-6-(5'-phosphoribosylamino)uracil + NADPH + H+ (R03458, EC 1.1.1.193). Catalysed by diaminohydroxyphosphoribosylaminopyrimidine deaminase / 5-amino-6-(5-phosphoribosylamino)uracil reductase: ribD.
  D-Ribulose 5-phosphate <=> L-3,4-Dihydroxybutan-2-one 4-phosphate. D-Ribulose 5-phosphate <=> L-3,4-Dihydroxybutan-2-one 4-phosphate + Formate (R07281, EC 4.1.99.12). Catalysed by 3,4-dihydroxy 2-butanone 4-phosphate synthase / GTP cyclohydrolase II: ribB.
  2-Polyprenyl-6-hydroxyphenol <=> 2-Polyprenyl-6-methoxyphenol. 2-Polyprenyl-6-hydroxyphenol + S-Adenosyl-L-methionine <=> 2-Polyprenyl-6-methoxyphenol + S-Adenosyl-L-homocysteine (R08769, EC 2.1.1.222). Catalysed by 2-polyprenyl-6-hydroxyphenyl methylase / 3-demethylubiquinone-9 3-methyltransferase: ubiG (ACERHN_00355), ubiG (ACERHN_09515).
  3-Demethylubiquinol <=> Ubiquinol. S-Adenosyl-L-methionine + 3-Demethylubiquinol <=> S-Adenosyl-L-homocysteine + Ubiquinol (R12657, EC 2.1.1.64). Catalysed by 2-polyprenyl-6-hydroxyphenyl methylase / 3-demethylubiquinone-9 3-methyltransferase: ubiG.
  D-Xylulose <=> D-Xylulose 5-phosphate. ATP + D-Xylulose <=> ADP + D-Xylulose 5-phosphate (R01639, EC 2.7.1.17). Catalysed by xylulokinase: xylB (ACERHN_06760).
  Phenylacetic acid <=> Phenylacetyl-CoA. ATP + Phenylacetic acid + CoA <=> AMP + Diphosphate + Phenylacetyl-CoA (R02539, EC 6.2.1.30). Catalysed by phenylacetate-CoA ligase: paaK (ACERHN_11450).
  Phenylacetyl-CoA <=> 2-(1,2-Epoxy-1,2-dihydrophenyl)acetyl-CoA. Phenylacetyl-CoA + Oxygen + NADPH + H+ <=> 2-(1,2-Epoxy-1,2-dihydrophenyl)acetyl-CoA + H2O + NADP+ (R09838, EC 1.14.13.149). Catalysed by ring-1,2-phenylacetyl-CoA epoxidase subunit PaaA: paaA (ACERHN_04830); ring-1,2-phenylacetyl-CoA epoxidase subunit PaaB: paaB (ACERHN_04835); ring-1,2-phenylacetyl-CoA epoxidase subunit PaaC: paaC (ACERHN_04840); ring-1,2-phenylacetyl-CoA epoxidase subunit PaaD: paaD (ACERHN_04845).
  3-Hydroxy-L-kynurenine <=> 3-Hydroxyanthranilate. 3-Hydroxy-L-kynurenine + H2O <=> 3-Hydroxyanthranilate + L-Alanine (R02668, EC 3.7.1.3). Catalysed by kynureninase: kynU (ACERHN_16435).
  3-Methylglutaconyl-CoA <=> (S)-3-Hydroxy-3-methylglutaryl-CoA. (S)-3-Hydroxy-3-methylglutaryl-CoA <=> 3-Methylglutaconyl-CoA + H2O (R02085, EC 4.2.1.18). Catalysed by methylglutaconyl-CoA hydratase: ACERHN_01635.
  1-Deoxy-D-xylulose 5-phosphate <=> 2-C-Methyl-D-erythritol 4-phosphate. 2-C-Methyl-D-erythritol 4-phosphate + NADP+ <=> 1-Deoxy-D-xylulose 5-phosphate + NADPH + H+ (R05688, EC 1.1.1.267). Catalysed by 1-deoxy-D-xylulose-5-phosphate reductoisomerase: dxr (ACERHN_18115).
  2-C-Methyl-D-erythritol 2,4-cyclodiphosphate <=> 1-Hydroxy-2-methyl-2-butenyl 4-diphosphate. 2-C-Methyl-D-erythritol 2,4-cyclodiphosphate + 2 Reduced ferredoxin <=> 1-Hydroxy-2-methyl-2-butenyl 4-diphosphate + H2O + 2 Oxidized ferredoxin (R08689, EC 1.17.7.1). Catalysed by (E)-4-hydroxy-3-methylbut-2-enyl-diphosphate synthase: ispG (ACERHN_17715).
  2-C-Methyl-D-erythritol 2,4-cyclodiphosphate <=> 1-Hydroxy-2-methyl-2-butenyl 4-diphosphate. 1-Hydroxy-2-methyl-2-butenyl 4-diphosphate + H2O + Oxidized flavodoxin <=> 2-C-Methyl-D-erythritol 2,4-cyclodiphosphate + Reduced flavodoxin (R10859, EC 1.17.7.3). Catalysed by (E)-4-hydroxy-3-methylbut-2-enyl-diphosphate synthase: ispG.
  Oxaloacetate <=> L-Aspartate. L-Aspartate + 2-Oxoglutarate <=> Oxaloacetate + L-Glutamate (R00355, EC 2.6.1.1). Catalysed by aspartate aminotransferase: ACERHN_08295.
  Glycine <=> 5-Aminolevulinate. Succinyl-CoA + Glycine <=> 5-Aminolevulinate + CoA + CO2 (R00830, EC 2.3.1.37). Catalysed by 5-aminolevulinate synthase: hemA (ACERHN_10755), hemA (ACERHN_17705).
  Indoleglycerol phosphate <=> Indole. Indoleglycerol phosphate <=> Indole + D-Glyceraldehyde 3-phosphate (R02340, EC 4.2.1.20). Catalysed by tryptophan synthase alpha chain: trpA.
  Pantetheine 4'-phosphate <=> Dephospho-CoA. ATP + Pantetheine 4'-phosphate <=> Diphosphate + Dephospho-CoA (R03035, EC 2.7.7.3). Catalysed by pantetheine-phosphate adenylyltransferase: coaD (ACERHN_17365).
  2-Dehydro-3-deoxy-D-arabino-heptonate 7-phosphate <=> 3-Dehydroquinate. 2-Dehydro-3-deoxy-D-arabino-heptonate 7-phosphate <=> 3-Dehydroquinate + Orthophosphate (R03083, EC 4.2.3.4). Catalysed by 3-dehydroquinate synthase: aroB (ACERHN_18035).
  3-Dehydroquinate <=> 3-Dehydroshikimate. 3-Dehydroquinate <=> 3-Dehydroshikimate + H2O (R03084, EC 4.2.1.10). Catalysed by 3-dehydroquinate dehydratase II: aroQ (ACERHN_18420).
  Shikimate 3-phosphate <=> 5-O-(1-Carboxyvinyl)-3-phosphoshikimate. Phosphoenolpyruvate + Shikimate 3-phosphate <=> Orthophosphate + 5-O-(1-Carboxyvinyl)-3-phosphoshikimate (R03460, EC 2.5.1.19). Catalysed by 3-phosphoshikimate 1-carboxyvinyltransferase: aroA (ACERHN_03825).
  D-Glucose 1-phosphate <=> UDP-glucose. UTP + D-Glucose 1-phosphate <=> Diphosphate + UDP-glucose (R00289, EC 2.7.7.9). Catalysed by UTP--glucose-1-phosphate uridylyltransferase: galU (ACERHN_09400).
  L-Gulonate <=> L-Gulono-1,4-lactone. L-Gulono-1,4-lactone + H2O <=> L-Gulonate (R02933, EC 3.1.1.17). Catalysed by gluconolactonase: ACERHN_02945.
  O-Phospho-4-hydroxy-L-threonine <=> 2-Amino-3-oxo-4-phosphonooxybutyrate. O-Phospho-4-hydroxy-L-threonine + NAD+ <=> 2-Amino-3-oxo-4-phosphonooxybutyrate + NADH + H+ (R05681, EC 1.1.1.262). Catalysed by 4-hydroxythreonine-4-phosphate dehydrogenase: pdxA (ACERHN_18255).
  2-Amino-3-oxo-4-phosphonooxybutyrate <=> 3-Amino-2-oxopropyl phosphate. 2-Amino-3-oxo-4-phosphonooxybutyrate <=> 3-Amino-2-oxopropyl phosphate + CO2 (R07406, EC 1.1.1.262). Catalysed by 4-hydroxythreonine-4-phosphate dehydrogenase: pdxA.
  IMP <=> Inosine. IMP + H2O <=> Inosine + Orthophosphate (R01126, EC 3.1.3.5). Catalysed by 5'/3'-nucleotidase: surE.
  AMP <=> Adenosine. AMP + H2O <=> Adenosine + Orthophosphate (R00183, EC 3.1.3.5). Catalysed by 5'/3'-nucleotidase: surE.
  Inosine <=> Hypoxanthine. Inosine + Orthophosphate <=> Hypoxanthine + alpha-D-Ribose 1-phosphate (R01863, EC 2.4.2.1). Catalysed by purine-nucleoside phosphorylase: deoD.
  2-trans,6-trans-Farnesal <=> Farnesoic acid. 2-trans,6-trans-Farnesal + NAD+ + H2O <=> Farnesoic acid + NADH + H+ (R08146, EC 1.2.1.3). Catalysed by aldehyde dehydrogenase (NAD+): ACERHN_12085.
  Uracil <=> 5,6-Dihydrouracil. 5,6-Dihydrouracil + NAD+ <=> Uracil + NADH + H+ (R00977, EC 1.3.1.1). Catalysed by dihydropyrimidine dehydrogenase (NAD+) subunit PreA: preA (ACERHN_07675).
  3-Ureidopropionate <=> beta-Alanine. 3-Ureidopropionate + H2O <=> beta-Alanine + CO2 + Ammonia (R00905, EC 3.5.1.6). Catalysed by beta-ureidopropionase / N-carbamoyl-L-amino-acid hydrolase: ACERHN_13685.
  Thymine <=> (R)-5,6-Dihydrothymine. (R)-5,6-Dihydrothymine + NAD+ <=> Thymine + NADH + H+ (R11026, EC 1.3.1.1). Catalysed by dihydropyrimidine dehydrogenase (NAD+) subunit PreA: preA.
  (R)-3-Ureidoisobutyrate <=> (R)-3-Amino-2-methylpropanoate. (R)-3-Ureidoisobutyrate + H2O <=> (R)-3-Amino-2-methylpropanoate + CO2 + Ammonia (R04666, EC 3.5.1.6). Catalysed by beta-ureidopropionase / N-carbamoyl-L-amino-acid hydrolase: ACERHN_13685.
  N-Carbamoyl-L-aspartate <=> (S)-Dihydroorotate. (S)-Dihydroorotate + H2O <=> N-Carbamoyl-L-aspartate (R01993, EC 3.5.2.3). Catalysed by dihydroorotase: pyrC (ACERHN_04105), pyrC (ACERHN_20300).
  Orotidine 5'-phosphate <=> UMP. Orotidine 5'-phosphate <=> UMP + CO2 (R00965, EC 4.1.1.23). Catalysed by orotidine-5'-phosphate decarboxylase: pyrF (ACERHN_07420).
  5-Hydroxyisourate <=> 5-Hydroxy-2-oxo-4-ureido-2,5-dihydro-1H-imidazole-5-carboxylate. 5-Hydroxyisourate + H2O <=> 5-Hydroxy-2-oxo-4-ureido-2,5-dihydro-1H-imidazole-5-carboxylate (R06601, EC 3.5.2.17). Catalysed by 5-hydroxyisourate hydrolase: uraH (ACERHN_12170).
  (S)-Allantoin <=> Allantoate. (S)-Allantoin + H2O <=> Allantoate (R02425, EC 3.5.2.5). Catalysed by allantoinase: puuE (ACERHN_12175).
  L-Serine <=> O-Acetyl-L-serine. L-Serine + Acetyl-CoA <=> O-Acetyl-L-serine + CoA (R00586, EC 2.3.1.30). Catalysed by serine O-acetyltransferase: cysE (ACERHN_01410), cysE (ACERHN_17215).
  (2R)-3-Sulfolactate <=> 3-Sulfopyruvate. (2R)-3-Sulfolactate + NAD+ <=> 3-Sulfopyruvate + NADH + H+ (R07136, EC 1.1.1.37). Catalysed by malate dehydrogenase: mdh.
  3-Sulfopyruvate <=> Sulfoacetaldehyde. 3-Sulfopyruvate <=> Sulfoacetaldehyde + CO2 (R05774, EC 4.1.1.79). Catalysed by sulfopyruvate decarboxylase subunit alpha: comD (ACERHN_13715), comD (ACERHN_18650); sulfopyruvate decarboxylase subunit beta: comE (ACERHN_13710), comE (ACERHN_18645).
  N-Acetylornithine <=> L-Ornithine. N-Acetylornithine + H2O <=> Acetate + L-Ornithine (R00669, EC 3.5.1.16). Catalysed by acetylornithine deacetylase: argE.
  L-Arginine <=> L-Ornithine + Urea. L-Arginine + H2O <=> L-Ornithine + Urea (R00551, EC 3.5.3.1). Catalysed by arginase: rocF (ACERHN_17940).
  L-Tyrosine <=> 3-(4-Hydroxyphenyl)pyruvate. L-Tyrosine + 2-Oxoglutarate <=> 3-(4-Hydroxyphenyl)pyruvate + L-Glutamate (R00734, EC 2.6.1.1). Catalysed by aspartate aminotransferase: ACERHN_08295.
  Homogentisate <=> 4-Maleylacetoacetate. Homogentisate + Oxygen <=> 4-Maleylacetoacetate (R02519, EC 1.13.11.5). Catalysed by homogentisate 1,2-dioxygenase: hmgA (ACERHN_06815).
  4-Fumarylacetoacetate <=> Acetoacetate + Fumarate. Acetoacetate + Fumarate <=> 4-Fumarylacetoacetate + H2O (R01364, EC 3.7.1.2). Catalysed by fumarylacetoacetase: fahA (ACERHN_06830).
  O-Phospho-L-homoserine <=> L-Threonine. O-Phospho-L-homoserine + H2O <=> L-Threonine + Orthophosphate (R01466, EC 4.2.3.1). Catalysed by threonine synthase: thrC (ACERHN_03170).
  Reduced FMN <=> FMN. Reduced FMN + NAD+ <=> FMN + NADH + H+ (R05705, EC 1.5.1.42). Catalysed by sulfoquinovose monooxygenase component: ACERHN_14790.
  2-Hydroxy-5-carboxymethylmuconate semialdehyde <=> 5-Carboxymethyl-2-hydroxymuconate. 2-Hydroxy-5-carboxymethylmuconate semialdehyde + NAD+ + H2O <=> 5-Carboxymethyl-2-hydroxymuconate + NADH + H+ (R04418, EC 1.2.1.60). Catalysed by 5-carboxymethyl-2-hydroxymuconic-semialdehyde dehydrogenase: hpaE (ACERHN_13295).
  Trimethylamine <=> 2-(Methylthio)ethanesulfonate. Trimethylamine + Coenzyme M <=> 2-(Methylthio)ethanesulfonate + Dimethylamine (R09124, EC 2.1.1.250). Catalysed by trimethylamine---corrinoid protein Co-methyltransferase: ACERHN_19690, ACERHN_20030.
  GTP <=> (8S)-3',8-Cyclo-7,8-dihydroguanosine 5'-triphosphate. GTP + S-Adenosyl-L-methionine + Reduced acceptor <=> (8S)-3',8-Cyclo-7,8-dihydroguanosine 5'-triphosphate + 5'-Deoxyadenosine + L-Methionine + Acceptor (R09394, EC 4.1.99.22). Catalysed by GTP 3',8-cyclase: moaA (ACERHN_01725).
  (8S)-3',8-Cyclo-7,8-dihydroguanosine 5'-triphosphate <=> Precursor Z. (8S)-3',8-Cyclo-7,8-dihydroguanosine 5'-triphosphate + H2O <=> Precursor Z + Diphosphate (R11372, EC 4.6.1.17). Catalysed by cyclic pyranopterin monophosphate synthase: moaC (ACERHN_20135).
  Molybdopterin <=> Adenylated molybdopterin. ATP + Molybdopterin <=> Diphosphate + Adenylated molybdopterin (R09726, EC 2.7.7.75). Catalysed by molybdopterin adenylyltransferase: moaB (ACERHN_04075).
  S,S-Dimethyl-beta-propiothetin <=> Dimethyl sulfide + Acrylic acid (R02574, EC 4.4.1.3). Catalysed by dimethylpropiothetin dethiomethylase: dddP (ACERHN_17025).
  gamma-Carotene <=> 1'-Hydroxy-gamma-carotene. gamma-Carotene + H2O <=> 1'-Hydroxy-gamma-carotene (R07516, EC 4.2.1.131). Catalysed by carotenoid 1,2-hydratase: crtC.
  GDP <=> GTP. ATP + GDP <=> ADP + GTP (R00330, EC 2.7.4.6). Catalysed by nucleoside-diphosphate kinase: ndk.
  N4-Acetylaminobutanal <=> 4-Acetamidobutanoate. N4-Acetylaminobutanal + NAD+ + H2O <=> 4-Acetamidobutanoate + NADH + H+ (R05050, EC 1.2.1.3). Catalysed by aldehyde dehydrogenase (NAD+): ACERHN_12085.
  (R)-2-Methylmalate <=> 2-Methylmaleate. (R)-2-Methylmalate <=> 2-Methylmaleate + H2O (R03896, EC 4.2.1.35). Catalysed by 3-isopropylmalate/(R)-2-methylmalate dehydratase small subunit: leuD.
  2-Methylmaleate <=> D-erythro-3-Methylmalate. 2-Methylmaleate + H2O <=> D-erythro-3-Methylmalate (R03898, EC 4.2.1.35). Catalysed by 3-isopropylmalate/(R)-2-methylmalate dehydratase small subunit: leuD.
  D-erythro-3-Methylmalate <=> 2-Oxobutanoate. 2-Oxobutanoate + CO2 + NADH + H+ <=> D-erythro-3-Methylmalate + NAD+ (R00994, EC 1.1.1.85). Catalysed by 3-isopropylmalate dehydrogenase: leuB.
  Dihydrolipoylprotein <=> Lipoylprotein. Dihydrolipoylprotein + NAD+ <=> Lipoylprotein + NADH + H+ (R03815, EC 1.8.1.4). Catalysed by dihydrolipoyl dehydrogenase: lpdA.
  UDP-alpha-D-galactose <=> UDP-glucose. UDP-glucose <=> UDP-alpha-D-galactose (R00291, EC 5.1.3.2). Catalysed by UDP-glucose 4-epimerase: galE (ACERHN_09395).
  2-Oxo-2,3-dihydrofuran-5-acetate <=> 3-Oxoadipate. 2-Oxo-2,3-dihydrofuran-5-acetate + H2O <=> 3-Oxoadipate (R02991, EC 3.1.1.24). Catalysed by 3-oxoadipate enol-lactonase: pcaD (ACERHN_05265).
  2,5-Dioxopentanoate <=> 2-Oxoglutarate. 2,5-Dioxopentanoate + NADP+ + H2O <=> 2-Oxoglutarate + NADPH + H+ (R00264, EC 1.2.1.3). Catalysed by aldehyde dehydrogenase (NAD+): ACERHN_12085.
  (S)-1-Pyrroline-5-carboxylate <=> L-Proline. L-Proline + NAD+ <=> (S)-1-Pyrroline-5-carboxylate + NADH + H+ (R01248, EC 1.5.1.2). Catalysed by pyrroline-5-carboxylate reductase: proC.
  O-Phospho-L-serine <=> L-Serine. O-Phospho-L-serine + H2O <=> L-Serine + Orthophosphate (R00582, EC 3.1.3.3). Catalysed by phosphoserine phosphatase: serB (ACERHN_10055).
  Phenylpyruvate <=> L-Phenylalanine. L-Phenylalanine + 2-Oxoglutarate <=> Phenylpyruvate + L-Glutamate (R00694, EC 2.6.1.1). Catalysed by aspartate aminotransferase: ACERHN_08295.
  gamma-L-Glutamyl-L-cysteine <=> Glutathione. ATP + gamma-L-Glutamyl-L-cysteine + Glycine <=> ADP + Orthophosphate + Glutathione (R00497, EC 6.3.2.3). Catalysed by glutathione synthase: gshB (ACERHN_11580).
  Choline <=> Betaine aldehyde. Choline + Acceptor <=> Betaine aldehyde + Reduced acceptor (R01025, EC 1.1.99.1). Catalysed by choline dehydrogenase: betA (ACERHN_02765).
  Ubiquinone + NADH + H+ => Ubiquinol + NAD+. Ubiquinone + NADH + H+ + 4 H+ <=> Ubiquinol + NAD+ + 4 H+ (R11945, EC 7.1.1.2). Catalysed by NADH-quinone oxidoreductase subunit A: ACERHN_01615; NADH-quinone oxidoreductase subunit F: nuoF (ACERHN_01555); NADH-quinone oxidoreductase subunit G: nuoG (ACERHN_01525); NADH-quinone oxidoreductase subunit H: nuoH (ACERHN_01515); NADH-quinone oxidoreductase subunit I: nuoI (ACERHN_01505); NADH-quinone oxidoreductase subunit K: nuoK (ACERHN_01480); NADH-quinone oxidoreductase subunit L: nuoL (ACERHN_01475); NADH-quinone oxidoreductase subunit N: nuoN (ACERHN_01460).
  2-Oxoadipate <=> Glutaryl-CoA. 2-Oxoadipate + CoA + NAD+ <=> Glutaryl-CoA + CO2 + NADH + H+ (R01933, EC 1.2.1.-). Catalysed by dihydrolipoyl dehydrogenase: lpdA; 2-oxoglutarate dehydrogenase E2 component (dihydrolipoamide succinyltransferase): odhB.
  Malonyl-[acyl-carrier protein] + Hexadecanoyl-[acp] <=> 3-Oxostearoyl-[acp]. Hexadecanoyl-[acp] + Malonyl-[acyl-carrier protein] <=> 3-Oxostearoyl-[acp] + Acyl-carrier protein + CO2 (R07762, EC 2.3.1.179, 2.3.1.41). Catalysed by 3-oxoacyl-[acyl-carrier-protein] synthase I: fabB; 3-oxoacyl-[acyl-carrier-protein] synthase II: fabF.
  CoA <=> Acyl-carrier protein. CoA + Apo-[acyl-carrier protein] <=> Adenosine 3',5'-bisphosphate + Acyl-carrier protein (R01625, EC 2.7.8.7). Catalysed by holo-[acyl-carrier protein] synthase: acpS (ACERHN_04315).
  Pantetheine 4'-phosphate <=> Dephospho-CoA. Dephospho-CoA + H2O <=> Pantetheine 4'-phosphate + AMP (R03036, EC 3.6.1.9). Catalysed by nucleoside triphosphate diphosphatase: mazG (ACERHN_18205).
  Butanoyl-CoA <=> Acetoacetyl-CoA. Butanoyl-CoA + Acetoacetate <=> Butanoic acid + Acetoacetyl-CoA (R01365, EC 2.8.3.9). Catalysed by acetate CoA/acetoacetate CoA-transferase alpha subunit: ACERHN_20560.
  Acetoacetyl-CoA <=> Acetoacetate. Acetoacetyl-CoA + Acetate <=> Acetoacetate + Acetyl-CoA (R01359, EC 2.8.3.8). Catalysed by acetate CoA/acetoacetate CoA-transferase alpha subunit: ACERHN_20560.
  Poly-beta-hydroxybutyrate <=> (R)-3-((R)-3-Hydroxybutanoyloxy)butanoate. Poly-beta-hydroxybutyrate + H2O <=> Poly[(R)-3-hydroxybutanoate]x + (R)-3-((R)-3-Hydroxybutanoyloxy)butanoate (R05118, EC 3.1.1.75). Catalysed by poly(3-hydroxybutyrate) depolymerase: phaZ (ACERHN_15955).
  Propanoyl-CoA <=> Propanoyl phosphate. Propanoyl-CoA + Orthophosphate <=> Propanoyl phosphate + CoA (R00921, EC 2.3.1.8). Catalysed by phosphate acetyltransferase: ACERHN_08150.
  Glyoxylate + L-Aspartate <=> Oxaloacetate + Glycine. Glycine + Oxaloacetate <=> Glyoxylate + L-Aspartate (R00373, EC 2.6.1.35). Catalysed by glycine---oxaloacetate transaminase: bhcA (ACERHN_12210).
  L-Glutamate <=> L-Glutamine. L-Glutamine + H2O <=> L-Glutamate + Ammonia (R00256, EC 3.5.1.2, 6.3.5.5). Catalysed by carbamoyl-phosphate synthase large subunit: carB; carbamoyl-phosphate synthase small subunit: carA; phosphoribosylformylglycinamidine synthase subunit PurQ / glutaminase: purQ.
  2-Oxoglutarate <=> L-Glutamate. 2 L-Glutamate + NADP+ <=> L-Glutamine + 2-Oxoglutarate + NADPH + H+ (R00114, EC 1.4.1.13). Catalysed by glutamate synthase (NADPH) large chain: gltB.
  L-Glutamate <=> (S)-1-Pyrroline-5-carboxylate. (S)-1-Pyrroline-5-carboxylate + NAD+ + 2 H2O <=> L-Glutamate + NADH + H+ (R00707, EC 1.2.1.88). Catalysed by RHH-type transcriptional regulator, proline utilization regulon repressor / proline dehydrogenase / delta 1-pyrroline-5-carboxylate dehydrogenase: putA.
  (4R)-4-Hydroxy-2-oxoglutarate <=> L-erythro-4-Hydroxyglutamate. L-erythro-4-Hydroxyglutamate + 2-Oxoglutarate <=> (4R)-4-Hydroxy-2-oxoglutarate + L-Glutamate (R05052, EC 2.6.1.1). Catalysed by aspartate aminotransferase: ACERHN_08295.
  L-erythro-4-Hydroxyglutamate <=> L-1-Pyrroline-3-hydroxy-5-carboxylate. L-1-Pyrroline-3-hydroxy-5-carboxylate + NAD+ + 2 H2O <=> L-erythro-4-Hydroxyglutamate + NADH + H+ (R04444, EC 1.2.1.88). Catalysed by RHH-type transcriptional regulator, proline utilization regulon repressor / proline dehydrogenase / delta 1-pyrroline-5-carboxylate dehydrogenase: putA.
  L-erythro-4-Hydroxyglutamate <=> L-1-Pyrroline-3-hydroxy-5-carboxylate. L-1-Pyrroline-3-hydroxy-5-carboxylate + NADP+ + 2 H2O <=> L-erythro-4-Hydroxyglutamate + NADPH + H+ (R04445, EC 1.2.1.88). Catalysed by RHH-type transcriptional regulator, proline utilization regulon repressor / proline dehydrogenase / delta 1-pyrroline-5-carboxylate dehydrogenase: putA.
  L-erythro-4-Hydroxyglutamate <=> L-4-Hydroxyglutamate semialdehyde. L-erythro-4-Hydroxyglutamate + NADH + H+ <=> L-4-Hydroxyglutamate semialdehyde + NAD+ + H2O (R05051, EC 1.2.1.88). Catalysed by RHH-type transcriptional regulator, proline utilization regulon repressor / proline dehydrogenase / delta 1-pyrroline-5-carboxylate dehydrogenase: putA.
  Glyoxylate <=> Glycolate. Glycolate + Acceptor <=> Glyoxylate + Reduced acceptor (R00476, EC 1.1.99.14). Catalysed by glycolate dehydrogenase FAD-binding subunit: glcE.
  Glycine <=> L-Threonine. L-Threonine <=> Glycine + Acetaldehyde (R00751, EC 4.1.2.48). Catalysed by threonine aldolase: ltaE (ACERHN_07190).
  Acetaldehyde <=> Acetate. Acetaldehyde + NAD+ + H2O <=> Acetate + NADH + H+ (R00710, EC 1.2.1.3). Catalysed by aldehyde dehydrogenase (NAD+): ACERHN_12085.
  Methylphosphonate <=> alpha-D-Ribose 1-methylphosphonate 5-triphosphate. ATP + Methylphosphonate <=> alpha-D-Ribose 1-methylphosphonate 5-triphosphate + Adenine (R10185, EC 2.7.8.37). Catalysed by alpha-D-ribose 1-methylphosphonate 5-triphosphate synthase subunit PhnL: phnL (ACERHN_13125); alpha-D-ribose 1-methylphosphonate 5-triphosphate synthase subunit PhnH: phnH (ACERHN_13150); alpha-D-ribose 1-methylphosphonate 5-triphosphate synthase subunit PhnG: phnG (ACERHN_13155).
  D-Ribose 1,5-bisphosphate <=> 5-Phospho-alpha-D-ribose 1-diphosphate. D-Ribose 1,5-bisphosphate + ATP <=> 5-Phospho-alpha-D-ribose 1-diphosphate + ADP (R06836, EC 2.7.4.23). Catalysed by ribose 1,5-bisphosphokinase: phnN (ACERHN_13120).
  Pyruvate <=> Acetyl-CoA. Pyruvate + CoA + NAD+ <=> Acetyl-CoA + CO2 + NADH + H+ (R00209, EC 1.2.1.104). Catalysed by pyruvate dehydrogenase E1 component subunit alpha: pdhA (ACERHN_17235); dihydrolipoyl dehydrogenase: lpdA.
  L-Cysteate <=> 3-Sulfopyruvate. L-Cysteate + 2-Oxoglutarate <=> 3-Sulfopyruvate + L-Glutamate (R02433, EC 2.6.1.1). Catalysed by aspartate aminotransferase: ACERHN_08295.
  Pyruvate <=> Mercaptopyruvate. Mercaptopyruvate + Thioredoxin <=> Hydrogen sulfide + Pyruvate + Thioredoxin disulfide (R03105, EC 2.8.1.2). Catalysed by thiosulfate/3-mercaptopyruvate sulfurtransferase: sseA (ACERHN_08300).
  3-Sulfinylpyruvate <=> 3-Sulfino-L-alanine. 3-Sulfino-L-alanine + 2-Oxoglutarate <=> 3-Sulfinylpyruvate + L-Glutamate (R02619, EC 2.6.1.1). Catalysed by aspartate aminotransferase: ACERHN_08295.
  Sulfoacetaldehyde <=> Acetyl phosphate. Sulfoacetaldehyde + Orthophosphate <=> Acetyl phosphate + Sulfite (R05651, EC 2.3.3.15). Catalysed by sulfoacetaldehyde acetyltransferase: xsc (ACERHN_08145).
  Mercaptopyruvate <=> L-Cysteine. L-Cysteine + 2-Oxoglutarate <=> Mercaptopyruvate + Glutamate (R00896, EC 2.6.1.1). Catalysed by aspartate aminotransferase: ACERHN_08295.
  Phosphoenolpyruvate <=> Pyruvate. Nucleoside triphosphate + Pyruvate <=> NDP + Phosphoenolpyruvate (R02320, EC 2.7.1.40). Catalysed by pyruvate kinase: pyk.
  2-Oxoglutarate <=> Succinyl-CoA. 2-Oxoglutarate + CoA + NAD+ <=> Succinyl-CoA + CO2 + NADH + H+ (R08549, EC 1.2.1.105). Catalysed by dihydrolipoyl dehydrogenase: lpdA; 2-oxoglutarate dehydrogenase E2 component (dihydrolipoamide succinyltransferase): odhB.
  D-Glutamate <=> D-Glutamine. D-Glutamine + H2O <=> D-Glutamate + Ammonia (R01579, EC 3.5.1.2). Catalysed by phosphoribosylformylglycinamidine synthase subunit PurQ / glutaminase: purQ.
  Long-chain acyl-[acyl-carrier protein] <=> 5'-Methylthioadenosine. Acyl-[acyl-carrier protein] + S-Adenosyl-L-methionine <=> Acyl-carrier protein + 5'-Methylthioadenosine + N-Acyl-L-homoserine lactone (R08940, EC 2.3.1.184). Catalysed by acyl homoserine lactone synthase: ACERHN_00725.
  (S)-Methylmalonate semialdehyde <=> Methylmalonate. (S)-Methylmalonate semialdehyde + NAD+ + H2O <=> Methylmalonate + NADH + H+ (R03869, EC 1.2.1.3). Catalysed by aldehyde dehydrogenase (NAD+): ACERHN_12085.
  2-Phenylacetamide <=> Phenylacetic acid. 2-Phenylacetamide + H2O <=> Phenylacetic acid + Ammonia (R02540, EC 3.5.1.4). Catalysed by amidase: ACERHN_17765.
  L-Phenylalanine <=> 2-Phenylacetamide. L-Phenylalanine + Oxygen <=> 2-Phenylacetamide + CO2 (R00698, EC 1.11.1.21). Catalysed by catalase-peroxidase: katG (ACERHN_07730).
  4-Coumaryl alcohol <=> p-Hydroxyphenyl lignin (R04007, EC 1.11.1.21). Catalysed by catalase-peroxidase: katG.
  Coniferyl alcohol <=> Guaiacyl lignin (R02596, EC 1.11.1.21). Catalysed by catalase-peroxidase: katG.
  Sinapyl alcohol <=> Syringyl lignin (R03919, EC 1.11.1.21). Catalysed by catalase-peroxidase: katG.
  Itaconate <=> Itaconyl-CoA. ATP + Itaconate + CoA <=> ADP + Orthophosphate + Itaconyl-CoA (R02404, EC 6.2.1.5). Catalysed by succinyl-CoA synthetase alpha subunit: sucD; succinyl-CoA synthetase beta subunit: sucC.
  GTP <=> GMP. GTP + H2O <=> GMP + Diphosphate (R00426, EC 3.6.1.9). Catalysed by nucleoside triphosphate diphosphatase: mazG.
  GDP <=> GTP. GTP + Pyruvate <=> GDP + Phosphoenolpyruvate (R00430, EC 2.7.1.40). Catalysed by pyruvate kinase: pyk.
  Guanine <=> GMP. GMP + Diphosphate <=> Guanine + 5-Phospho-alpha-D-ribose 1-diphosphate (R01229, EC 2.4.2.22, 2.4.2.8). Catalysed by hypoxanthine phosphoribosyltransferase: hpt (ACERHN_19665); xanthine phosphoribosyltransferase: gpt (ACERHN_20090).
  Xanthine <=> Xanthosine 5'-phosphate. Xanthosine 5'-phosphate + Diphosphate <=> Xanthine + 5-Phospho-alpha-D-ribose 1-diphosphate (R02142, EC 2.4.2.22, 2.4.2.8). Catalysed by hypoxanthine phosphoribosyltransferase: hpt; xanthine phosphoribosyltransferase: gpt.
  Xanthosine 5'-phosphate <=> Xanthosine. Xanthosine 5'-phosphate + H2O <=> Xanthosine + Orthophosphate (R02719, EC 3.1.3.5). Catalysed by 5'/3'-nucleotidase: surE.
  Xanthosine <=> Xanthine. Xanthosine + Orthophosphate <=> Xanthine + alpha-D-Ribose 1-phosphate (R02297, EC 2.4.2.1). Catalysed by purine-nucleoside phosphorylase: deoD.
  dGTP <=> dGMP. dGTP + H2O <=> dGMP + Diphosphate (R01855, EC 3.6.1.-). Catalysed by XTP/dITP diphosphohydrolase: rdgB (ACERHN_09680).
  Deoxyguanosine <=> dGMP. dGMP + H2O <=> Deoxyguanosine + Orthophosphate (R01968, EC 3.1.3.5). Catalysed by 5'/3'-nucleotidase: surE.
  Deoxyguanosine <=> Guanine. Deoxyguanosine + Orthophosphate <=> Guanine + 2-Deoxy-D-ribose 1-phosphate (R01969, EC 2.4.2.1). Catalysed by purine-nucleoside phosphorylase: deoD.
  Tetrahydrofolate <=> 10-Formyltetrahydrofolate. L-Methionyl-tRNA + 10-Formyltetrahydrofolate <=> Tetrahydrofolate + N-Formylmethionyl-tRNA (R03940, EC 2.1.2.9). Catalysed by methionyl-tRNA formyltransferase: fmt (ACERHN_04410).
